One subsystem of Acidithiobacillus_caldus_AC_TK_SEED_model (wupeng1998/Acidithiobacillus-Ameehan), a genome-scale metabolic model of Acidithiobacillus caldus: 4 reactions and 2 genes.
The model file names no subsystems; reactions are grouped by the subsystem or pathway that their identifiers have in BiGG, VMH, KEGG or MetaCyc, so a group may be only a fragment of its pathway.

reaction | equation | compartment | EC | gene rule | PMID
4 glutathionyl cyclophosphamide hydrolase | GSH + Aldophosphamide ⇌ H2O + 4-Glutathionyl cyclophosphamide | cytosol_0 | 2.5.1.18 | fig|6666666.949552.peg.1866 | -
4-hydroxy-5-phenyltetrahydro-1,3-oxazin-2-one:NAD+ oxidoreductase | NAD + 4-Hydroxy-5-phenyltetrahydro-1,3-oxazin-2-one ⇌ NADH + H+ + 5-Phenyl-1,3-oxazinane-2,4-dione | cytosol_0 | 1.1.1.1 | fig|6666666.949552.peg.2592 | -
alcophosphamide:NAD+ oxidoreductase | NADH + H+ + Aldophosphamide ⇌ NAD + Alcophosphamide | cytosol_0 | 1.1.1.1 | fig|6666666.949552.peg.2592 | -
2-phenyl-1,3-propanediol monocarbamate:NAD+ oxidoreductase | NAD + 2-Phenyl-1,3-propanediol monocarbamate ⇌ NADH + H+ + 3-Carbamoyl-2-phenylpropionaldehyde | cytosol_0 | 1.1.1.1 | fig|6666666.949552.peg.2592 | -

Genes: fig|6666666.949552.peg.1866, fig|6666666.949552.peg.2592

Subsystem: Drug metabolism - cytochrome P450